One subsystem of SRR9219822.asm1 (Gibbons-Lab/2021_microbiome_course_data), a genome-scale metabolic model of an organism or community that the file does not name: 31 reactions and 35 genes.
The model file names no subsystems; reactions are grouped by the subsystem or pathway that their identifiers have in BiGG, VMH, KEGG or MetaCyc, so a group may be only a fragment of its pathway.

reaction | equation | compartment | EC | gene rule | PMID
Phosphoribosylaminoimidazole carboxylase (mutase rxn) | 5-amino-1-(5-phospho-D-ribosyl)imidazole-4-carboxylate <=> 5-phosphoribosyl-5-carboxyaminoimidazole | cytosol | 5.4.99.18 | k141_126_10 | -
Aminoimidazole riboside kinase | Aminoimidazole-riboside + ATP => ADP + 5-amino-1-(5-phospho-D-ribosyl)imidazole + 3 H+ | cytosol | - | k141_230_28 | -
Phosphoribosylaminoimidazole carboxylase | 5-amino-1-(5-phospho-D-ribosyl)imidazole + ATP + Bicarbonate => 5-phosphoribosyl-5-carboxyaminoimidazole + ADP + H+ + Phosphate | cytosol | 6.3.4.18 | k141_126_11 | -
Aspartate carbamoyltransferase | L-Aspartate + Carbamoyl phosphate => N-Carbamoyl-L-aspartate + H+ + Phosphate | cytosol | 2.1.3.2 | k141_252_6 or k141_306_78 or (k141_252_6 and k141_252_7) | -
Dihydroorotase | (S)-Dihydroorotate + H2O <=> N-Carbamoyl-L-aspartate + H+ | cytosol | 3.5.2.3 | k141_177_11 or k141_228_26 or k141_252_6 or k141_280_3 | -
CTP synthase (glutamine) | ATP + L-Glutamine + H2O + UTP => ADP + CTP + L-Glutamate + 2 H+ + Phosphate | cytosol | 6.3.4.2 | k141_305_96 | -
Dihydoorotic acid dehydrogenase (quinone8) | (S)-Dihydroorotate + Ubiquinone-8 => Orotate + Ubiquinol-8 | cytosol | - | k141_228_123 | -
Orotate phosphoribosyltransferase | Orotidine 5'-phosphate + Diphosphate <=> Orotate + 5-Phospho-alpha-D-ribose 1-diphosphate | cytosol | 2.4.2.10 | k141_309_24 | -
Glutamine phosphoribosyldiphosphate amidotransferase | L-Glutamine + H2O + 5-Phospho-alpha-D-ribose 1-diphosphate => L-Glutamate + Diphosphate + 5-Phospho-beta-D-ribosylamine | cytosol | 2.4.2.14 | k141_144_38 | -
Phosphoribosylglycinamide synthase | ATP + Glycine + 5-Phospho-beta-D-ribosylamine <=> ADP + N1-(5-Phospho-D-ribosyl)glycinamide + H+ + Phosphate | cytosol | 6.3.4.13 | k141_191_27 | -
Phosphoribosylglycinamide formyltransferase | 10-Formyltetrahydrofolate + N1-(5-Phospho-D-ribosyl)glycinamide <=> N2-Formyl-N1-(5-phospho-D-ribosyl)glycinamide + H+ + 5,6,7,8-Tetrahydrofolate | cytosol | 2.1.2.2 | k141_165_43 or k141_191_27 or k141_247_35 | -
Phosphoribosylformylglycinamidine synthase | ATP + N2-Formyl-N1-(5-phospho-D-ribosyl)glycinamide + L-Glutamine + H2O => ADP + 2-(Formamido)-N1-(5-phospho-D-ribosyl)acetamidine + L-Glutamate + 2 H+ + Phosphate | cytosol | 6.3.5.3 | k141_307_38 | -
Phosphoribosylaminoimidazole synthase | ATP + 2-(Formamido)-N1-(5-phospho-D-ribosyl)acetamidine => ADP + 5-amino-1-(5-phospho-D-ribosyl)imidazole + H+ + Phosphate | cytosol | 6.3.3.1 | k141_165_42 or k141_191_27 | -
Phosphoribosylaminoimidazolecarboxamide formyltransferase | 10-Formyltetrahydrofolate + 5-Amino-1-(5-Phospho-D-ribosyl)imidazole-4-carboxamide <=> 5-Formamido-1-(5-phospho-D-ribosyl)imidazole-4-carboxamide + 5,6,7,8-Tetrahydrofolate | cytosol | 2.1.2.3 | k141_191_28 | -
IMP cyclohydrolase | H2O + IMP <=> 5-Formamido-1-(5-phospho-D-ribosyl)imidazole-4-carboxamide | cytosol | 2.1.2.3, 3.5.4.10 | k141_191_28 | -
GAR transformylase-T | ATP + Formate + N1-(5-Phospho-D-ribosyl)glycinamide => ADP + N2-Formyl-N1-(5-phospho-D-ribosyl)glycinamide + H+ + Phosphate | cytosol | 2.1.2.- | k141_165_43 or k141_247_35 | -
Dihydroorotic acid (menaquinone-8) | (S)-Dihydroorotate + Menaquinone 8 => Menaquinol 8 + Orotate | cytosol | - | k141_228_123 | -
Dihydoorotic acid dehydrogenase  irreversible | (S)-Dihydroorotate + O2 => Hydrogen peroxide + Orotate | cytosol | 1.3.99.11 | k141_228_123 or k141_230_14 | -
Orotidine-5'-phosphate decarboxylase | H+ + Orotidine 5'-phosphate => CO2 + UMP | cytosol | 4.1.1.23 | k141_207_17 or k141_309_24 | -
Phosphoribosylaminoimidazolesuccinocarboxamide synthase | 5-amino-1-(5-phospho-D-ribosyl)imidazole-4-carboxylate + L-Aspartate + ATP => (S)-2-[5-Amino-1-(5-phospho-D-ribosyl)imidazole-4-carboxamido]succinate + ADP + H+ + Phosphate | cytosol | 6.3.2.6 | k141_165_18 | -
Adenylosuccinate lyase | (S)-2-[5-Amino-1-(5-phospho-D-ribosyl)imidazole-4-carboxamido]succinate <=> 5-Amino-1-(5-Phospho-D-ribosyl)imidazole-4-carboxamide + Fumarate | cytosol | 4.3.2.2 | k141_227_46 | -
Adenylsuccinate lyase | N6-(1,2-Dicarboxyethyl)-AMP <=> AMP + Fumarate | cytosol | 4.3.2.2 | k141_227_46 | -
Fumarate dependent DHORD | (S)-Dihydroorotate + Fumarate => Orotate + Succinate | cytosol | 1.3.98.1 | k141_228_123 | -
Pseudouridine kinase | ATP + Pseudouridine => ADP + H+ + Pseudouridine 5 phosphate | cytosol | - | k141_161_24 | -
YUMP synthetase | Alpha-D-Ribose 5-phosphate + Uracil <=> H2O + Pseudouridine 5 phosphate | cytosol | - | k141_161_25 or k141_306_53 or k141_79_24 or (k141_161_6 and k141_36_2 and k141_68_2) | -
Adenylosuccinate synthase | L-Aspartate + GTP + IMP => N6-(1,2-Dicarboxyethyl)-AMP + GDP + 2 H+ + Phosphate | cytosol | 6.3.4.4 | k141_38_27 | -
Guanylate kinase  GMPdATP | DATP + GMP <=> DADP + GDP | cytosol | 2.7.4.8 | k141_309_17 | -
GMP reductase | GMP + 2 H+ + NADPH => IMP + NADP+ + Ammonium | cytosol | 1.7.1.7 | k141_306_9 | -
IMP dehydrogenase | H2O + IMP + NAD+ => H+ + NADH + Xanthosine 5'-phosphate | cytosol | 1.1.1.205 | k141_165_52 | -
GMP synthase | ATP + Ammonium + Xanthosine 5'-phosphate => AMP + GMP + 2 H+ + Diphosphate | cytosol | 6.3.5.2 | k141_165_51 | -
GMP synthase | ATP + L-Glutamine + H2O + Xanthosine 5'-phosphate => AMP + L-Glutamate + GMP + 2 H+ + Diphosphate | cytosol | 6.3.5.2 | k141_165_51 | -

Subsystem: Purine and Pyrimidine Biosynthesis